tyrosinebiosynthesisI in an organism or community that the file does not name
Subsystem of PlantCoreMetabolism v1.3.0 (lisa-schoenherr/BHAC_C3_C4_model), a genome-scale metabolic model of an organism or community that the file does not name. It holds 3 reactions.

- Chorismate → Prephenate in the plastid. CHORISMATEMUT-RXN:Chorismate mutase (EC 5.4.99.5), no gene assigned.
- Prephenate + NAD → NADH + CARBON-DIOXIDE + P-HYDROXY-PHENYLPYRUVATE in the plastid. PREPHENATEDEHYDROG-RXN:Prephenate dehydrogenase (EC 1.3.1.12), no gene assigned.
- L-Glutamate + P-HYDROXY-PHENYLPYRUVATE ⇌ 2-KETOGLUTARATE + L-Tyrosine in the plastid. TYROSINE-AMINOTRANSFERASE-RXN:Aromatic amino acid transferase (EC 2.6.1.57), no gene assigned.